One subsystem of AGORA2 Escherichia coli 2 4168, a genome-scale metabolic model of Escherichia coli 2 4168, version 2.01: 14 reactions and 22 genes.

- 6-Phospho-D-galactose <=> D-Tagatose 6-phosphate in the cytosol. galactose-6-phosphate isomerase (EC 5.3.1.26), encoded by WP_000151741.1 or EC24168_RS05600.
- Galactitol 1-phosphate + NAD+ <=> H+ + NADH + D-Tagatose 6-phosphate in the cytosol. Galactitol-1-phosphate dehydrogenase (EC 1.1.1.251), encoded by (EC24168_RS16845 or WP_000844219.1) or (EC24168_RS16845 or WP_000844219.1).
- D-Galactonate => 2-Dehydro-3-deoxy-D-galactonate + H2O in the cytosol. galactonate dehydratase (EC 4.2.1.6), encoded by EC24168_RS09040 or EC24168_RS09040.
- 2-Dehydro-3-deoxy-D-galactonate + ATP => 2-Dehydro-3-deoxy-D-galactonate 6-phosphate + ADP + H+ in the cytosol. 2-dehydro-3-deoxygalactonokinase (EC 2.7.1.58), encoded by WP_000127089.1 or EC24168_RS09030.
- 2-Dehydro-3-deoxy-D-galactonate 6-phosphate <=> Glyceraldehyde 3-phosphate + Pyruvate in the cytosol. 2-dehydro-3-deoxy-6-phosphogalactonate aldolase (EC 4.1.2.21), encoded by EC24168_RS09035 or EC24168_RS12180.
- D-Tagatose 1,6-biphosphate <=> Dihydroxyacetone phosphate + Glyceraldehyde 3-phosphate in the cytosol. Tagatose-bisphosphate aldolase (EC 4.1.2.40), encoded by EC24168_RS11800.
- Galactitol 1-phosphate + NAD+ <=> L-Tagatose 6-phosphate + NADH in the cytosol. galactitol-1-phosphate:NAD+ oxidoreductase, encoded by WP_000844219.1 or EC24168_RS16845.
- 3-Ketolactose + H2O <=> 3-Keto-beta-D-galactose + beta D-glucose in the cytosol. 3-Ketolactose galactohydrolase, encoded by WP_000177906.1 or EC24168_RS21120.
- H2O + Lactose => D-Galactose + D-glucose in the cytosol. b-galactosidase (EC 3.2.1.23), encoded by (EC24168_RS21120 or WP_000177906.1) or (EC24168_RS21120 or WP_000177906.1).
- ATP + D-Galactose => ADP + D-galactopyranose 1-phosphate + H+ in the cytosol. Galactokinase (EC 2.7.1.6), encoded by WP_000053415.1 or EC24168_RS03645.
- D-galactopyranose 1-phosphate + H+ + UTP <=> Diphosphate + UDP-D-galactose(2-) in the cytosol. Galactose-1-Phosphate Uridylyltransferase (EC 2.7.7.10, 2.7.7.64), encoded by EC24168_RS03640 or WP_000191497.1.
- UDPglucose <=> UDP-D-galactose(2-) in the cytosol. UDPglucose 4-Epimerase (EC 5.1.3.2), encoded by EC24168_RS03635 or EC24168_RS17060 or WP_001265438.1.
- D-galactopyranose 1-phosphate + UDPglucose <=> D-Glucose 1-phosphate + UDP-D-galactose(2-) in the cytosol. UDPglucose-Hexose-1-Phosphate Uridylyltransferase (EC 2.7.7.12), no gene assigned.
- D-Glucose 1-phosphate + H+ + UTP <=> Diphosphate + UDPglucose in the cytosol. UTP-Glucose-1-Phosphate Uridylyltransferase (EC 2.7.7.9), encoded by WP_000718995.1 or EC24168_RS17065 or EC24168_RS01185.

Subsystem: Galactose metabolism